One subsystem of ec3HP (hongzhonglu/Unified_Yeast_GEMs_Database), a genome-scale metabolic model of Saccharomyces cerevisiae S288C: 86 reactions and 11 genes.
The model file names no subsystems; reactions are grouped by the subsystem or pathway that their identifiers have in BiGG, VMH, KEGG or MetaCyc, so a group may be only a fragment of its pathway.

- 3-oxooctadecanoyl-CoA [peroxisome] + coenzyme A [peroxisome] + 1.87688e-05 prot_P27796 [cytoplasm] => acetyl-CoA [peroxisome] + palmitoyl-CoA [peroxisome]. acetyl-CoA C-acyltransferase (palmitoyl-CoA) (No1), encoded by POT1.
- oxygen [peroxisome] + palmitoyl-CoA [peroxisome] + 3.56125e-06 prot_P13711 [cytoplasm] => hexadec-2-enoyl-CoA [peroxisome] + hydrogen peroxide [peroxisome]. acyl-CoA oxidase (hexadecanoyl-CoA) (No1), encoded by POX1.
- H2O [peroxisome] + palmitoyl-CoA [peroxisome] + 0.00750751 prot_P41903 [cytoplasm] => coenzyme A [peroxisome] + H+ [peroxisome] + palmitate [peroxisome]. peroxisomal acyl-CoA thioesterase (No1), encoded by TES1.
- 3-oxohexacosanoyl-CoA [peroxisome] + coenzyme A [peroxisome] + 1.87688e-05 prot_P27796 [cytoplasm] => acetyl-CoA [peroxisome] + tetracosanoyl-CoA [peroxisome]. acetyl-CoA C-acyltransferase (tetracosanoyl-CoA) (No1), encoded by POT1.
- oxygen [peroxisome] + tetracosanoyl-CoA [peroxisome] + 3.23373e-05 prot_P13711 [cytoplasm] => hydrogen peroxide [peroxisome] + trans-tetracos-2-enoyl-CoA [peroxisome]. acyl-CoA oxidase (tetracosanoyl-CoA) (No1), encoded by POX1.
- 3-oxopalmitoyl-CoA [peroxisome] + coenzyme A [peroxisome] + 1.87688e-05 prot_P27796 [cytoplasm] => acetyl-CoA [peroxisome] + myristoyl-CoA [peroxisome]. acetyl-CoA C-acyltransferase (myristoyl-CoA) (No1), encoded by POT1.
- myristoyl-CoA [peroxisome] + oxygen [peroxisome] + 3.23373e-05 prot_P13711 [cytoplasm] => hydrogen peroxide [peroxisome] + trans-tetradec-2-enoyl-CoA [peroxisome]. acyl-CoA oxidase (tetradecanoyl-CoA) (No1), encoded by POX1.
- H2O [peroxisome] + myristoyl-CoA [peroxisome] + 3.12145e-06 prot_P41903 [cytoplasm] => coenzyme A [peroxisome] + H+ [peroxisome] + myristate [peroxisome]. peroxisomal acyl-CoA thioesterase (No1), encoded by TES1.
- 3-oxotetradecanoyl-CoA [peroxisome] + coenzyme A [peroxisome] + 1.87688e-05 prot_P27796 [cytoplasm] => acetyl-CoA [peroxisome] + lauroyl-CoA [peroxisome]. acetyl-CoA C-acyltransferase (lauroyl-CoA) (No1), encoded by POT1.
- lauroyl-CoA [peroxisome] + oxygen [peroxisome] + 3.23373e-05 prot_P13711 [cytoplasm] => hydrogen peroxide [peroxisome] + trans-dodec-2-enoyl-CoA [peroxisome]. acyl-CoA oxidase (dodecanoyl-CoA) (No1), encoded by POX1.
- H2O [peroxisome] + lauroyl-CoA [peroxisome] + 2.74213e-05 prot_P41903 [cytoplasm] => coenzyme A [peroxisome] + H+ [peroxisome] + laurate [peroxisome]. peroxisomal acyl-CoA thioesterase (No1), encoded by TES1.
- 3-oxodecanoyl-CoA [peroxisome] + coenzyme A [peroxisome] + 1.87688e-05 prot_P27796 [cytoplasm] => acetyl-CoA [peroxisome] + octanoyl-CoA [peroxisome]. acetyl-CoA C-acyltransferase (octanoyl-CoA) (No1), encoded by POT1.
- H2O [peroxisome] + octanoyl-CoA [peroxisome] + 3.12145e-06 prot_P41903 [cytoplasm] => coenzyme A [peroxisome] + H+ [peroxisome] + octanoate [peroxisome]. peroxisomal acyl-CoA thioesterase (No1), encoded by TES1.
- octanoyl-CoA [peroxisome] + oxygen [peroxisome] + 8.00512e-05 prot_P13711 [cytoplasm] => hydrogen peroxide [peroxisome] + trans-oct-2-enoyl-CoA [peroxisome]. acyl-CoA oxidase (octanoyl-CoA) (No1), encoded by POX1.
- 3-oxolauroyl-CoA [peroxisome] + coenzyme A [peroxisome] + 1.87688e-05 prot_P27796 [cytoplasm] => acetyl-CoA [peroxisome] + decanoyl-CoA [peroxisome]. acetyl-CoA C-acyltransferase (decanoyl-CoA) (No1), encoded by POT1.
- decanoyl-CoA [peroxisome] + oxygen [peroxisome] + 0.000181554 prot_P13711 [cytoplasm] => hydrogen peroxide [peroxisome] + trans-dec-2-enoyl-CoA [peroxisome]. acyl-CoA oxidase (decanoyl-CoA) (No1), encoded by POX1.
- decanoyl-CoA [peroxisome] + H2O [peroxisome] + 3.12145e-06 prot_P41903 [cytoplasm] => coenzyme A [peroxisome] + decanoate [peroxisome] + H+ [peroxisome]. peroxisomal acyl-CoA thioesterase (No1), encoded by TES1.
- hexacosanoyl-CoA [peroxisome] + oxygen [peroxisome] + 3.23373e-05 prot_P13711 [cytoplasm] => hydrogen peroxide [peroxisome] + trans-hexacos-2-enoyl-CoA [peroxisome]. acyl-CoA oxidase (hexacosanoyl-CoA) (No1), encoded by POX1.
- H+ [mitochondrion] + NADPH [mitochondrion] + acetoacetyl-ACP [mitochondrion] + 2.36407e-06 prot_P35731 [cytoplasm] => NADP(+) [mitochondrion] + 3-hydroxybutanoyl-ACP [mitochondrion]. 3-oxoacyl-ACP reductase (3-hydroxybutanoyl-ACP) (No1), encoded by OAR1.
- H+ [mitochondrion] + NADPH [mitochondrion] + 3-oxo-hexanoyl-ACP [mitochondrion] + 2.36407e-06 prot_P35731 [cytoplasm] => NADP(+) [mitochondrion] + 3-hydroxyhexanoyl-ACP [mitochondrion]. 3-oxoacyl-ACP reductase (3-hydroxyhexanoyl-ACP) (No1), encoded by OAR1.
- H+ [mitochondrion] + NADPH [mitochondrion] + 3-oxo-octanoyl-ACP [mitochondrion] + 2.36407e-06 prot_P35731 [cytoplasm] => NADP(+) [mitochondrion] + 3-hydroxyoctanoyl-ACP [mitochondrion]. 3-oxoacyl-ACP reductase (3-hydroxyoctanoyl-ACP) (No1), encoded by OAR1.
- lauroyl-CoA [endoplasmic reticulum membrane] + malonyl-CoA [endoplasmic reticulum membrane] + H+ [endoplasmic reticulum membrane] + 0.000102881 prot_P39540 [cytoplasm] => carbon dioxide [endoplasmic reticulum membrane] + coenzyme A [endoplasmic reticulum membrane] + 3-oxotetradecanoyl-CoA [endoplasmic reticulum membrane]. elongase I (3-oxotetradecanoyl-CoA) (No1), encoded by ELO1.
- H+ [endoplasmic reticulum membrane] + 3-oxotetradecanoyl-CoA [endoplasmic reticulum membrane] + NADPH [endoplasmic reticulum membrane] + 2.36407e-06 prot_P38286 [cytoplasm] => NADP(+) [endoplasmic reticulum membrane] + (S)-3-hydroxytetradecanoyl-CoA [endoplasmic reticulum membrane]. B-ketoacyl-CoA reductase ((S)-3-hydroxytetradecanoyl-CoA) (No1), encoded by IFA38.
- (S)-3-hydroxytetradecanoyl-CoA [endoplasmic reticulum membrane] + 2.95508e-10 prot_P40857 [cytoplasm] => H2O [endoplasmic reticulum membrane] + trans-tetradec-2-enoyl-CoA [endoplasmic reticulum membrane]. B-hydroxyacyl-CoA dehydratase (trans-tetradec-2-enoyl-CoA) (No1), encoded by PHS1.
- H+ [endoplasmic reticulum membrane] + NADPH [endoplasmic reticulum membrane] + trans-tetradec-2-enoyl-CoA [endoplasmic reticulum membrane] + 0.00645995 prot_Q99190 [cytoplasm] => myristoyl-CoA [endoplasmic reticulum membrane] + NADP(+) [endoplasmic reticulum membrane]. trans-2-enoyl-CoA reductase (n-C14:0CoA) (No1), encoded by TSC13.
- malonyl-CoA [endoplasmic reticulum membrane] + H+ [endoplasmic reticulum membrane] + myristoyl-CoA [endoplasmic reticulum membrane] + 2.01288e-05 prot_P39540 [cytoplasm] => carbon dioxide [endoplasmic reticulum membrane] + coenzyme A [endoplasmic reticulum membrane] + 3-oxopalmitoyl-CoA [endoplasmic reticulum membrane]. elongase I (3-oxopalmitoyl-CoA) (No1), encoded by ELO1.
- H+ [endoplasmic reticulum membrane] + 3-oxopalmitoyl-CoA [endoplasmic reticulum membrane] + NADPH [endoplasmic reticulum membrane] + 2.36407e-06 prot_P38286 [cytoplasm] => NADP(+) [endoplasmic reticulum membrane] + (S)-3-hydroxypalmitoyl-CoA [endoplasmic reticulum membrane]. B-ketoacyl-CoA reductase ((S)-3-hydroxypalmitoyl-CoA) (No1), encoded by IFA38.
- (S)-3-hydroxypalmitoyl-CoA [endoplasmic reticulum membrane] + 2.95508e-10 prot_P40857 [cytoplasm] => H2O [endoplasmic reticulum membrane] + trans-hexadec-2-enoyl-CoA [endoplasmic reticulum membrane]. B-hydroxyacyl-CoA dehydratase (trans-hexadec-2-enoyl-CoA) (No1), encoded by PHS1.
- H+ [endoplasmic reticulum membrane] + NADPH [endoplasmic reticulum membrane] + trans-hexadec-2-enoyl-CoA [endoplasmic reticulum membrane] + 0.00645995 prot_Q99190 [cytoplasm] => palmitoyl-CoA [endoplasmic reticulum membrane] + NADP(+) [endoplasmic reticulum membrane]. trans-2-enoyl-CoA reductase (n-C16:0CoA) (No1), encoded by TSC13.
- malonyl-CoA [endoplasmic reticulum membrane] + H+ [endoplasmic reticulum membrane] + palmitoyl-CoA [endoplasmic reticulum membrane] + 0.000102881 prot_P25358 [cytoplasm] => carbon dioxide [endoplasmic reticulum membrane] + coenzyme A [endoplasmic reticulum membrane] + 3-oxooctadecanoyl-CoA [endoplasmic reticulum membrane]. elongase II (3-oxooctadecanoyl-CoA) (No1), encoded by ELO2.
- H+ [endoplasmic reticulum membrane] + 3-oxooctadecanoyl-CoA [endoplasmic reticulum membrane] + NADPH [endoplasmic reticulum membrane] + 2.36407e-06 prot_P38286 [cytoplasm] => NADP(+) [endoplasmic reticulum membrane] + 3-hydroxyoctadecanoyl-CoA [endoplasmic reticulum membrane]. B-ketoacyl-CoA reductase (3-hydroxyoctadecanoyl-CoA) (No1), encoded by IFA38.
- 3-hydroxyoctadecanoyl-CoA [endoplasmic reticulum membrane] + 2.95508e-10 prot_P40857 [cytoplasm] => H2O [endoplasmic reticulum membrane] + trans-octadec-2-enoyl-CoA [endoplasmic reticulum membrane]. B-hydroxyacyl-CoA dehydratase (trans-octadec-2-enoyl-CoA) (No1), encoded by PHS1.
- H+ [endoplasmic reticulum membrane] + NADPH [endoplasmic reticulum membrane] + trans-octadec-2-enoyl-CoA [endoplasmic reticulum membrane] + 0.00645995 prot_Q99190 [cytoplasm] => stearoyl-CoA [endoplasmic reticulum membrane] + NADP(+) [endoplasmic reticulum membrane]. trans-2-enoyl-CoA reductase (n-C18:0CoA) (No1), encoded by TSC13.
- malonyl-CoA + H+ + stearoyl-CoA => pmet_r_2157 in the endoplasmic reticulum membrane. elongase II or III (3-oxoicosanoyl-CoA) (arm), encoded by ELO2 or ELO3.
- H+ [endoplasmic reticulum membrane] + stearoyl-CoA [endoplasmic reticulum membrane] + oxygen [endoplasmic reticulum membrane] + NADH [endoplasmic reticulum membrane] + 0.000793651 prot_P21147 [cytoplasm] => 2 H2O [endoplasmic reticulum membrane] + NAD [endoplasmic reticulum membrane] + oleoyl-CoA [endoplasmic reticulum membrane]. stearoyl-CoA desaturase (n-C18:0CoA -> n-C18:1CoA), ER membrane (No1), encoded by OLE1.
- H2O [endoplasmic reticulum membrane] + trans-octadec-2-enoyl-CoA [endoplasmic reticulum membrane] + 2.95508e-10 prot_P40857 [cytoplasm] => 3-hydroxyoctadecanoyl-CoA [endoplasmic reticulum membrane]. B-hydroxyacyl-CoA dehydratase (trans-octadec-2-enoyl-CoA) (reversible) (No1), encoded by PHS1.
- H+ [endoplasmic reticulum membrane] + palmitoyl-CoA [endoplasmic reticulum membrane] + oxygen [endoplasmic reticulum membrane] + NADH [endoplasmic reticulum membrane] + 0.000555556 prot_P21147 [cytoplasm] => 2 H2O [endoplasmic reticulum membrane] + palmitoleoyl-CoA(4-) [endoplasmic reticulum membrane] + NAD [endoplasmic reticulum membrane]. palmitoyl-CoA desaturase (n-C16:0CoA -> n-C16:1CoA), ER membrane (No1), encoded by OLE1.
- H2O [endoplasmic reticulum membrane] + trans-hexadec-2-enoyl-CoA [endoplasmic reticulum membrane] + 2.95508e-10 prot_P40857 [cytoplasm] => (S)-3-hydroxypalmitoyl-CoA [endoplasmic reticulum membrane]. B-hydroxyacyl-CoA dehydratase (trans-hexadec-2-enoyl-CoA) (reversible) (No1), encoded by PHS1.
- H2O [endoplasmic reticulum membrane] + trans-tetradec-2-enoyl-CoA [endoplasmic reticulum membrane] + 2.95508e-10 prot_P40857 [cytoplasm] => (S)-3-hydroxytetradecanoyl-CoA [endoplasmic reticulum membrane]. B-hydroxyacyl-CoA dehydratase (trans-tetradec-2-enoyl-CoA) (reversible) (No1), encoded by PHS1.
- H+ [endoplasmic reticulum membrane] + 3-oxoicosanoyl-CoA [endoplasmic reticulum membrane] + NADPH [endoplasmic reticulum membrane] + 2.36407e-06 prot_P38286 [cytoplasm] => NADP(+) [endoplasmic reticulum membrane] + 3-hydroxyicosanoyl-CoA [endoplasmic reticulum membrane]. B-ketoacyl-CoA reductase (3-hydroxyicosanoyl-CoA) (No1), encoded by IFA38.
- 3-hydroxyicosanoyl-CoA [endoplasmic reticulum membrane] + 2.95508e-10 prot_P40857 [cytoplasm] => H2O [endoplasmic reticulum membrane] + trans-icos-2-enoyl-CoA [endoplasmic reticulum membrane]. B-hydroxyacyl-CoA dehydratase (trans-icos-2-enoyl-CoA) (No1), encoded by PHS1.
- H+ [endoplasmic reticulum membrane] + NADPH [endoplasmic reticulum membrane] + trans-icos-2-enoyl-CoA [endoplasmic reticulum membrane] + 0.00645995 prot_Q99190 [cytoplasm] => icosanoyl-CoA [endoplasmic reticulum membrane] + NADP(+) [endoplasmic reticulum membrane]. trans-2-enoyl-CoA reductase (n-C20:0CoA) (No1), encoded by TSC13.
- malonyl-CoA + H+ + icosanoyl-CoA => pmet_r_2158 in the endoplasmic reticulum membrane. elongase II or III (3-oxodocosanoyl-CoA) (arm), encoded by ELO2 or ELO3.
- H2O [endoplasmic reticulum membrane] + trans-icos-2-enoyl-CoA [endoplasmic reticulum membrane] + 2.95508e-10 prot_P40857 [cytoplasm] => 3-hydroxyicosanoyl-CoA [endoplasmic reticulum membrane]. B-hydroxyacyl-CoA dehydratase (trans-icos-2-enoyl-CoA) (reversible) (No1), encoded by PHS1.
- H+ [endoplasmic reticulum membrane] + 3-oxodocosanoyl-CoA [endoplasmic reticulum membrane] + NADPH [endoplasmic reticulum membrane] + 2.36407e-06 prot_P38286 [cytoplasm] => NADP(+) [endoplasmic reticulum membrane] + 3-hydroxydocosanoyl-CoA [endoplasmic reticulum membrane]. B-ketoacyl-CoA reductase (3-hydroxydocosanoyl-CoA) (No1), encoded by IFA38.
- 3-hydroxydocosanoyl-CoA [endoplasmic reticulum membrane] + 2.95508e-10 prot_P40857 [cytoplasm] => H2O [endoplasmic reticulum membrane] + trans-docos-2-enoyl-CoA [endoplasmic reticulum membrane]. B-hydroxyacyl-CoA dehydratase (trans-docos-2-enoyl-CoA) (No1), encoded by PHS1.
- H+ [endoplasmic reticulum membrane] + NADPH [endoplasmic reticulum membrane] + trans-docos-2-enoyl-CoA [endoplasmic reticulum membrane] + 0.00645995 prot_Q99190 [cytoplasm] => docosanoyl-CoA [endoplasmic reticulum membrane] + NADP(+) [endoplasmic reticulum membrane]. trans-2-enoyl-CoA reductase (n-C22:0CoA) (No1), encoded by TSC13.
- malonyl-CoA + H+ + docosanoyl-CoA => pmet_r_2159 in the endoplasmic reticulum membrane. elongase II or III (3-oxotetracosanoyl-CoA) (arm), encoded by ELO2 or ELO3.
- H2O [endoplasmic reticulum membrane] + trans-docos-2-enoyl-CoA [endoplasmic reticulum membrane] + 2.95508e-10 prot_P40857 [cytoplasm] => 3-hydroxydocosanoyl-CoA [endoplasmic reticulum membrane]. B-hydroxyacyl-CoA dehydratase (trans-docos-2-enoyl-CoA) (reversible) (No1), encoded by PHS1.
- H+ [endoplasmic reticulum membrane] + 3-oxotetracosanoyl-CoA [endoplasmic reticulum membrane] + NADPH [endoplasmic reticulum membrane] + 2.36407e-06 prot_P38286 [cytoplasm] => NADP(+) [endoplasmic reticulum membrane] + 3-hydroxytetracosanoyl-CoA [endoplasmic reticulum membrane]. B-ketoacyl-CoA reductase (3-hydroxytetracosanoyl-CoA) (No1), encoded by IFA38.
- 3-hydroxytetracosanoyl-CoA [endoplasmic reticulum membrane] + 2.95508e-10 prot_P40857 [cytoplasm] => H2O [endoplasmic reticulum membrane] + trans-tetracos-2-enoyl-CoA [endoplasmic reticulum membrane]. B-hydroxyacyl-CoA dehydratase (trans-tetracos-2-enoyl-CoA) (No1), encoded by PHS1.
- H+ [endoplasmic reticulum membrane] + NADPH [endoplasmic reticulum membrane] + trans-tetracos-2-enoyl-CoA [endoplasmic reticulum membrane] + 0.00645995 prot_Q99190 [cytoplasm] => tetracosanoyl-CoA [endoplasmic reticulum membrane] + NADP(+) [endoplasmic reticulum membrane]. trans-2-enoyl-CoA reductase (n-C24:0CoA) (No1), encoded by TSC13.
- malonyl-CoA [endoplasmic reticulum membrane] + H+ [endoplasmic reticulum membrane] + tetracosanoyl-CoA [endoplasmic reticulum membrane] + 0.000102881 prot_P40319 [cytoplasm] => carbon dioxide [endoplasmic reticulum membrane] + coenzyme A [endoplasmic reticulum membrane] + 3-oxohexacosanoyl-CoA [endoplasmic reticulum membrane]. elongase III (3-oxohexacosanoyl-CoA) (No1), encoded by ELO3.
- H+ [endoplasmic reticulum membrane] + 3-oxohexacosanoyl-CoA [endoplasmic reticulum membrane] + NADPH [endoplasmic reticulum membrane] + 2.36407e-06 prot_P38286 [cytoplasm] => NADP(+) [endoplasmic reticulum membrane] + (S)-3-hydroxyhexacosanoyl-CoA [endoplasmic reticulum membrane]. B-ketoacyl-CoA reductase ((S)-3-hydroxyhexacosanoyl-CoA) (No1), encoded by IFA38.
- (S)-3-hydroxyhexacosanoyl-CoA [endoplasmic reticulum membrane] + 2.95508e-10 prot_P40857 [cytoplasm] => H2O [endoplasmic reticulum membrane] + trans-hexacos-2-enoyl-CoA [endoplasmic reticulum membrane]. B-hydroxyacyl-CoA dehydratase (trans-hexacos-2-enoyl-CoA) (No1), encoded by PHS1.
- H+ [endoplasmic reticulum membrane] + NADPH [endoplasmic reticulum membrane] + trans-hexacos-2-enoyl-CoA [endoplasmic reticulum membrane] + 0.00645995 prot_Q99190 [cytoplasm] => NADP(+) [endoplasmic reticulum membrane] + hexacosanoyl-CoA [endoplasmic reticulum membrane]. trans-2-enoyl-CoA reductase (n-C26:0CoA) (No1), encoded by TSC13.
- H2O [endoplasmic reticulum membrane] + trans-hexacos-2-enoyl-CoA [endoplasmic reticulum membrane] + 2.95508e-10 prot_P40857 [cytoplasm] => (S)-3-hydroxyhexacosanoyl-CoA [endoplasmic reticulum membrane]. B-hydroxyacyl-CoA dehydratase (trans-hexacos-2-enoyl-CoA) (reversible) (No1), encoded by PHS1.
- H2O [endoplasmic reticulum membrane] + trans-tetracos-2-enoyl-CoA [endoplasmic reticulum membrane] + 2.95508e-10 prot_P40857 [cytoplasm] => 3-hydroxytetracosanoyl-CoA [endoplasmic reticulum membrane]. B-hydroxyacyl-CoA dehydratase (trans-tetracos-2-enoyl-CoA) (reversible) (No1), encoded by PHS1.
- H2O [peroxisome] + palmitoleoyl-CoA(4-) [peroxisome] + 3.12145e-06 prot_P41903 [cytoplasm] => coenzyme A [peroxisome] + H+ [peroxisome] + palmitoleate [peroxisome]. peroxisomal acyl-CoA thioesterase (16:1) (No1), encoded by TES1.
- H2O [peroxisome] + oleoyl-CoA [peroxisome] + 3.12145e-06 prot_P41903 [cytoplasm] => coenzyme A [peroxisome] + H+ [peroxisome] + oleate [peroxisome]. peroxisomal acyl-CoA thioesterase (18:1) (No1), encoded by TES1.
- oxygen [peroxisome] + palmitoleoyl-CoA(4-) [peroxisome] + 3.23373e-05 prot_P13711 [cytoplasm] => hydrogen peroxide [peroxisome] + trans-2,cis-9-hexadecadienoyl-CoA [peroxisome]. acyl-CoA oxidase (palmitoleoyl-CoA) (No1), encoded by POX1.
- oleoyl-CoA [peroxisome] + oxygen [peroxisome] + 3.23373e-05 prot_P13711 [cytoplasm] => hydrogen peroxide [peroxisome] + trans-2,cis-9-octadecadienoyl-CoA [peroxisome]. acyl-CoA oxidase (oleoyl-CoA) (No1), encoded by POX1.
- coenzyme A [peroxisome] + acetoacetyl-CoA [peroxisome] + 1.87688e-05 prot_P27796 [cytoplasm] => 2 acetyl-CoA [peroxisome]. acetyl-CoA C-acyltransferase (acetyl-CoA) (No1), encoded by POT1.
- coenzyme A [peroxisome] + 3-oxohexanoyl-CoA [peroxisome] + 1.87688e-05 prot_P27796 [cytoplasm] => acetyl-CoA [peroxisome] + butanoyl-CoA [peroxisome]. acetyl-CoA C-acyltransferase (butanoyl-CoA) (No1), encoded by POT1.
- H2O [peroxisome] + butanoyl-CoA [peroxisome] + 3.12145e-06 prot_P41903 [cytoplasm] => coenzyme A [peroxisome] + H+ [peroxisome] + butyrate [peroxisome]. peroxisomal acyl-CoA thioesterase (4:0) (No1), encoded by TES1.
- oxygen [peroxisome] + butanoyl-CoA [peroxisome] + 3.23373e-05 prot_P13711 [cytoplasm] => hydrogen peroxide [peroxisome] + but-2-enoyl-CoA [peroxisome]. acyl-CoA oxidase (butanoyl-CoA) (No1), encoded by POX1.
- coenzyme A [peroxisome] + 3-oxooctanoyl-CoA [peroxisome] + 1.87688e-05 prot_P27796 [cytoplasm] => acetyl-CoA [peroxisome] + hexanoyl-CoA [peroxisome]. acetyl-CoA C-acyltransferase (hexanoyl-CoA) (No1), encoded by POT1.
- H2O [peroxisome] + hexanoyl-CoA [peroxisome] + 0.0231481 prot_P41903 [cytoplasm] => coenzyme A [peroxisome] + H+ [peroxisome] + hexanoate [peroxisome]. peroxisomal acyl-CoA thioesterase (6:0) (No1), encoded by TES1.
- oxygen [peroxisome] + hexanoyl-CoA [peroxisome] + 3.23373e-05 prot_P13711 [cytoplasm] => hydrogen peroxide [peroxisome] + trans-hex-2-enoyl-CoA [peroxisome]. acyl-CoA oxidase (hexanoyl-CoA) (No1), encoded by POX1.
- coenzyme A [peroxisome] + 3-oxoicosanoyl-CoA [peroxisome] + 1.87688e-05 prot_P27796 [cytoplasm] => acetyl-CoA [peroxisome] + stearoyl-CoA [peroxisome]. acetyl-CoA C-acyltransferase (stearoyl-CoA) (No1), encoded by POT1.
- oxygen [peroxisome] + stearoyl-CoA [peroxisome] + 3.23373e-05 prot_P13711 [cytoplasm] => hydrogen peroxide [peroxisome] + trans-octadec-2-enoyl-CoA [peroxisome]. acyl-CoA oxidase (octadecanoyl-CoA) (No1), encoded by POX1.
- H2O [peroxisome] + stearoyl-CoA [peroxisome] + 0.0146199 prot_P41903 [cytoplasm] => coenzyme A [peroxisome] + H+ [peroxisome] + stearate [peroxisome]. peroxisomal acyl-CoA thioesterase (No1), encoded by TES1.
- coenzyme A [peroxisome] + 3-oxodocosanoyl-CoA [peroxisome] + 1.87688e-05 prot_P27796 [cytoplasm] => acetyl-CoA [peroxisome] + icosanoyl-CoA [peroxisome]. acetyl-CoA C-acyltransferase (icosanoyl-CoA) (No1), encoded by POT1.
- oxygen [peroxisome] + icosanoyl-CoA [peroxisome] + 3.23373e-05 prot_P13711 [cytoplasm] => hydrogen peroxide [peroxisome] + trans-icos-2-enoyl-CoA [peroxisome]. acyl-CoA oxidase (icosanoyl-CoA) (No1), encoded by POX1.
- coenzyme A [peroxisome] + 3-oxotetracosanoyl-CoA [peroxisome] + 1.87688e-05 prot_P27796 [cytoplasm] => acetyl-CoA [peroxisome] + docosanoyl-CoA [peroxisome]. acetyl-CoA C-acyltransferase (docosanoyl-CoA) (No1), encoded by POT1.
- oxygen [peroxisome] + docosanoyl-CoA [peroxisome] + 3.23373e-05 prot_P13711 [cytoplasm] => hydrogen peroxide [peroxisome] + trans-docos-2-enoyl-CoA [peroxisome]. acyl-CoA oxidase (docosanoyl-CoA) (No1), encoded by POX1.
- coenzyme A [peroxisome] + 3-oxo-cis-hexadec-9-enoyl-CoA [peroxisome] + 1.87688e-05 prot_P27796 [cytoplasm] => acetyl-CoA [peroxisome] + cis-tetradec-7-enoyl-CoA [peroxisome]. acetyl-CoA C-acyltransferase (cis-tetradec-7-enoyl-CoA) (No1), encoded by POT1.
- oxygen [peroxisome] + cis-tetradec-7-enoyl-CoA [peroxisome] + 3.23373e-05 prot_P13711 [cytoplasm] => hydrogen peroxide [peroxisome] + trans-2,cis-7-tetradecadienoyl-CoA [peroxisome]. acyl-CoA oxidase (cis-tetradec-7-enoyl-CoA) (No1), encoded by POX1.
- coenzyme A [peroxisome] + 3-oxo-cis-tetradec-7-enoyl-CoA [peroxisome] + 1.87688e-05 prot_P27796 [cytoplasm] => acetyl-CoA [peroxisome] + cis-dodec-5-enoyl-CoA [peroxisome]. acetyl-CoA C-acyltransferase (cis-dodec-5-enoyl-CoA) (No1), encoded by POT1.
- oxygen [peroxisome] + cis-dodec-5-enoyl-CoA [peroxisome] + 3.23373e-05 prot_P13711 [cytoplasm] => hydrogen peroxide [peroxisome] + trans-2,cis-5-dodecadienoyl-CoA [peroxisome]. acyl-CoA oxidase (cis-dodec-5-enoyl-CoA) (No1), encoded by POX1.
- coenzyme A [peroxisome] + 3-oxo-cis-dodec-5-enoyl-CoA [peroxisome] + 1.87688e-05 prot_P27796 [cytoplasm] => acetyl-CoA [peroxisome] + cis-dec-3-enoyl-CoA [peroxisome]. acetyl-CoA C-acyltransferase (cis-dec-3-enoyl-CoA) (No1), encoded by POT1.
- coenzyme A [peroxisome] + 3-oxo-cis-octadec-9-enoyl-CoA [peroxisome] + 1.87688e-05 prot_P27796 [cytoplasm] => acetyl-CoA [peroxisome] + cis-hexadec-7-enoyl-CoA [peroxisome]. acetyl-CoA C-acyltransferase (cis-hexadec-7-enoyl-CoA) (No1), encoded by POT1.
- oxygen [peroxisome] + cis-hexadec-7-enoyl-CoA [peroxisome] + 3.23373e-05 prot_P13711 [cytoplasm] => hydrogen peroxide [peroxisome] + trans-2,cis-7-hexadecadienoyl-CoA [peroxisome]. acyl-CoA oxidase (cis-hexadec-7-enoyl-CoA) (No1), encoded by POX1.
- coenzyme A [peroxisome] + 3-oxo-cis-hexadec-7-enoyl-CoA [peroxisome] + 1.87688e-05 prot_P27796 [cytoplasm] => acetyl-CoA [peroxisome] + cis-tetradec-5-enoyl-CoA [peroxisome]. acetyl-CoA C-acyltransferase (cis-tetradec-5-enoyl-CoA) (No1), encoded by POT1.
- oxygen [peroxisome] + cis-tetradec-5-enoyl-CoA [peroxisome] + 3.23373e-05 prot_P13711 [cytoplasm] => hydrogen peroxide [peroxisome] + trans-2,cis-5-tetradecadienoyl-CoA [peroxisome]. acyl-CoA oxidase (cis-tetradec-5-enoyl-CoA) (No1), encoded by POX1.
- coenzyme A [peroxisome] + 3-oxo-cis-tetradec-5-enoyl-CoA [peroxisome] + 1.87688e-05 prot_P27796 [cytoplasm] => acetyl-CoA [peroxisome] + cis-dodec-3-enoyl-CoA [peroxisome]. acetyl-CoA C-acyltransferase (cis-dodec-3-enoyl-CoA) (No1), encoded by POT1.

Genes: POT1, POX1, TES1, OAR1, ELO1, ELO2, ELO3, IFA38, PHS1, TSC13, OLE1

Subsystem: Biosynthesis of unsaturated fatty acids